Cardiolipin Biosynthesis CL(16:1(11Z)/16:1(11Z)/20:0/20:1(11Z)) (SMP0011820, PW012678)

Organism: Saccharomyces cerevisiae
Category: Metabolic

Summary:
The biosynthesis of cardiolipin (CL) begins in the endoplasmic reticulum. Glycerone phosphate interacts with an NADPH resulting in the release of NADP and glycerol 3-phosphate. Glycerol 3-phosphate reacts with glycerol-3-phosphate O-acyltransferase resulting in the release of 1-acyl-sn-glycerol 3-phosphate (lysophosphatidic acid or LysoPA). The resulting compound reacts with an acyl-CoA via lysophosphatidate acyltransferase, resulting in the release of a phosphatidic acid (PA or 1,2-diacyl-sn-glycerol 3-phosphate). Phosphatidic acid is transported to the mitochondrial outer membrane. Once in, it gets transported into the mitochondrial inner membrane. The phosphatidic acid reacts with cytidine triphosphate through a phosphatidate cytidyltransferase resulting in the release of a CDP-diacylglycerol (CDP-DG). The resulting compound reacts with a glycerol 3-phosphate through a CDP-diacylglycerol-glycerol-3-phosphate 3-phosphatidyltransferase resulting in the release of cytidine monophosphate and phosphatidylglycerophosphate (PGP). PGP reacts with phosphatidylglycerophosphatase GEP4 resulting in the release of phosphatidylglycerol (PG). PG reacts with a CDP-DG through a cardiolipin synthase resulting in the release of CL and cytidine monophosphate. Cardiolipin remodelling begins with the removal of an acyl chain to form 1-monolysocardiolipin (1-MLCL) via the lipase Cld1p. This is followed by the enzyme Taz1p transferring an acyl chain from a phospholipid (e.g. phosphatidylcholine) to reform cardiolipin.

Steps:
1. Hydrogen Ion + Glycerone phosphate + NADPH => NADP + Glycerol 3-phosphate
2. (2E)-Hexadecenoyl-CoA + Glycerol 3-phosphate => Coenzyme A + 1-palmitoylglycerol 3-phosphate; catalyst: Glycerol-3-phosphate O-acyltransferase (GPT2, SCT1)
3. Palmityl-CoA + 1-palmitoylglycerol 3-phosphate => Coenzyme A + PA(16:1(11Z)/16:1(11Z)); catalyst: oleoyl-CoA: lysophosphatidate acyltransferase (LOA1, ALE1, TGL4, SLC1, TGL5)
4. Transport: PA(16:1(11Z)/16:1(11Z)) [Mitochondrial Outer Membrane] => PA(16:1(11Z)/16:1(11Z)) [Inner Membrane]; transporter: Ups1/Mdm35p heterodimer (UPS1, MDM35)
5. Transport: PA(16:1(11Z)/16:1(11Z)) [Endoplasmic Reticulum] => PA(16:1(11Z)/16:1(11Z)) [Mitochondrial Outer Membrane]; transporter: ERMES COMPLEX (MMM1, MDM12, MDM10, MDM34)
6. Cytidine triphosphate + Hydrogen Ion + PA(16:1(11Z)/16:1(11Z)) => CDP-DG(16:1(11Z)/16:1(11Z)) + Pyrophosphate; catalyst: Phosphatidate cytidylyltransferase (CDS1, TAM41); EC 2.7.7.41
7. CDP-DG(16:1(11Z)/16:1(11Z)) + Glycerol 3-phosphate => Cytidine monophosphate + Hydrogen Ion + PGP(16:1(11Z)/16:1(11Z)); catalyst: CDP-diacylglycerol--glycerol-3-phosphate 3-phosphatidyltransferase (PGS1); EC 2.7.8.5
8. Water + PGP(16:1(11Z)/16:1(11Z)) => PG(16:1(11Z)/16:1(11Z)) + Phosphate; catalyst: Phosphatidylglycerophosphatase GEP4, mitochondrial (GEP4); EC 3.1.3.27
9. CDP-DG(20:0/20:1(11Z)) + PG(16:1(11Z)/16:1(11Z)) => Cytidine monophosphate + CL(16:1(11Z)/16:1(11Z)/20:0/20:1(11Z)) + Hydrogen Ion; catalyst: Cardiolipin synthase (CMP-forming) (CRD1); EC 2.7.8.41
10. CL(16:1(11Z)/16:1(11Z)/20:0/20:1(11Z)) => CL(16:1(11Z)/16:1(11Z)/20:0/20:1(11Z)) (the change is not specified)
11. CL(16:1(11Z)/16:1(11Z)/20:0/20:1(11Z)) => 1-MLCL(0:0/16:0/16:0/16:0); catalyst: lipase Cldp1 (CENPK1137D_3078)
12. 1-MLCL(0:0/16:0/16:0/16:0) => 2-MLCL(16:0/16:0/16:0/0:0)
13. 2-MLCL(16:0/16:0/16:0/0:0) => 2-MLCL(16:0/16:0/16:0/0:0) (the change is not specified)
14. 2-MLCL(16:0/16:0/16:0/0:0) => CL(16:1(11Z)/16:1(11Z)/20:0/20:1(11Z)); catalyst: transacylase Taz1p (CENPK1137D_1833)

Proteins:
Glycerol-3-phosphate O-acyltransferase 2 (GPT2, P36148); Glycerol-3-phosphate O-acyltransferase 1 (SCT1, P32784); acyl-CoA:lyso-phospholipid acyltransferase (ALE1, Q08548); Probable 1-acyl-sn-glycerol-3-phosphate acyltransferase (SLC1, P33333); Lipase 4 (TGL4, P36165); Lysophosphatidic acid:oleoyl-CoA acyltransferase 1 (LOA1, Q06508); Lipase 5 (TGL5, Q12043); CDP-diacylglycerol--glycerol-3-phosphate 3-phosphatidyltransferase (PGS1, P25578); Phosphatidate cytidylyltransferase, mitochondrial (TAM41, P53230); Phosphatidylglycerophosphatase GEP4, mitochondrial (GEP4, P38812); Protein UPS1, mitochondrial (UPS1, Q05776); Mitochondrial distribution and morphology protein 34 (MDM34, P53083); Phosphatidate cytidylyltransferase (CDS1, P38221); Mitochondrial distribution and morphology protein 35 (MDM35, O60200); Maintenance of mitochondrial morphology protein 1 (MMM1, P41800); Mitochondrial distribution and morphology protein 10 (MDM10, P18409); Mitochondrial distribution and morphology protein 12 (MDM12, Q92328); Cardiolipin synthase (CMP-forming) (CRD1, Q07560); lipase Cldp1 (CENPK1137D_3078, N1P9W4); transacylase Taz1p (CENPK1137D_1833, N1NWI7)

Metabolites:
(2E)-Hexadecenoyl-CoA; 1-MLCL(0:0/16:0/16:0/16:0); 1-palmitoylglycerol 3-phosphate; 2-MLCL(16:0/16:0/16:0/0:0); CDP-DG(16:1(11Z)/16:1(11Z)); CDP-DG(20:0/20:1(11Z)); CL(16:1(11Z)/16:1(11Z)/20:0/20:1(11Z)); Coenzyme A; Cytidine monophosphate; Cytidine triphosphate; Glycerol 3-phosphate; Glycerone phosphate; Hydrogen Ion; NADP; NADPH; PA(16:1(11Z)/16:1(11Z)); PG(16:1(11Z)/16:1(11Z)); PGP(16:1(11Z)/16:1(11Z)); Palmityl-CoA; Phosphate; Pyrophosphate; Water

References:
PMID 24184646